Microbial metabolism in diverse environments - Achromobacter seleniivolatilans (part 3 of 3)
KEGG pathway asel01120
Organism: Achromobacter seleniivolatilans (Prokaryotes > Bacteria > Betaproteobacteria > Achromobacter)
Projected from a reference pathway through KEGG orthologs, so not all of it need apply to this organism.

[Further reactions]
D-Glucono-1,5-lactone <=> D-Gluconic acid. D-Glucono-1,5-lactone + H2O <=> D-Gluconic acid (R01519, EC 3.1.1.17). Catalysed by gluconolactonase: RAS12_07865.
beta-D-Glucose <=> D-Glucono-1,5-lactone. beta-D-Glucose + NADP+ <=> D-Glucono-1,5-lactone + NADPH + H+ (R01521, EC 1.1.1.47). Catalysed by glucose 1-dehydrogenase: RAS12_05505.
D-Glucose 1-phosphate <=> alpha-D-Glucose 6-phosphate (R00959, EC 5.4.2.2). Catalysed by phosphomannomutase / phosphoglucomutase: RAS12_01285, RAS12_26425.
Butanoyl-CoA <=> Crotonoyl-CoA. Butanoyl-CoA + NAD+ <=> Crotonoyl-CoA + NADH + H+ (R01171, EC 1.3.1.44). Catalysed by enoyl-[acyl-carrier protein] reductase / trans-2-enoyl-CoA reductase (NAD+): RAS12_05845.
Butanoyl-CoA <=> Crotonoyl-CoA. Butanoyl-CoA + FAD <=> FADH2 + Crotonoyl-CoA (R01175, EC 1.3.8.1). Catalysed by butyryl-CoA dehydrogenase: RAS12_05515.
Benzoyl phosphate <=> Benzoate. Benzoyl phosphate + H2O <=> Benzoate + Orthophosphate (R01421, EC 3.6.1.7). Catalysed by acylphosphatase: RAS12_21665.
Pyridoxine <=> Pyridoxal. Pyridoxine + NADP+ <=> Pyridoxal + NADPH + H+ (R01708, EC 1.1.1.65). Catalysed by pyridoxine 4-dehydrogenase: RAS12_08325.
Pyridoxamine <=> Pyridoxal. Pyridoxamine + H2O + Oxygen <=> Pyridoxal + Ammonia + Hydrogen peroxide (R01710, EC 1.4.3.5). Catalysed by pyridoxamine 5'-phosphate oxidase: pdxH (RAS12_17430).
Pyridoxine <=> Pyridoxal. Pyridoxine + Oxygen <=> Pyridoxal + Hydrogen peroxide (R01711, EC 1.4.3.5). Catalysed by pyridoxamine 5'-phosphate oxidase: pdxH.
L-Homoserine <=> O-Phospho-L-homoserine. ATP + L-Homoserine <=> ADP + O-Phospho-L-homoserine (R01771, EC 2.7.1.39). Catalysed by homoserine kinase type II: RAS12_11745.
O-Phospho-L-homoserine <=> L-Threonine. O-Phospho-L-homoserine + H2O <=> L-Threonine + Orthophosphate (R01466, EC 4.2.3.1). Catalysed by threonine synthase: thrC (RAS12_13720).
L-Threonine <=> Glycine. L-Threonine <=> Glycine + Acetaldehyde (R00751, EC 4.1.2.48). Catalysed by threonine aldolase: ltaE (RAS12_15170), RAS12_21675.
L-Homoserine <=> L-Aspartate 4-semialdehyde. L-Homoserine + NAD+ <=> L-Aspartate 4-semialdehyde + NADH + H+ (R01773, EC 1.1.1.3). Catalysed by homoserine dehydrogenase: RAS12_13725.
L-Homoserine <=> L-Aspartate 4-semialdehyde. L-Homoserine + NADP+ <=> L-Aspartate 4-semialdehyde + NADPH + H+ (R01775, EC 1.1.1.3). Catalysed by homoserine dehydrogenase: RAS12_13725.
L-Homoserine <=> O-Succinyl-L-homoserine. Succinyl-CoA + L-Homoserine <=> CoA + O-Succinyl-L-homoserine (R01777, EC 2.3.1.46). Catalysed by homoserine O-acetyltransferase/O-succinyltransferase: RAS12_19615.
Pectate <=> 4-(4-Deoxy-alpha-D-gluc-4-enuronosyl)-D-galacturonate. Pectate <=> 4-(4-Deoxy-alpha-D-gluc-4-enuronosyl)-D-galacturonate + Pectate (R02361, EC 4.2.2.2). Catalysed by pectate lyase: RAS12_20400.
(S)-Lactate <=> Pyruvate. (S)-Lactate + NAD+ <=> Pyruvate + NADH + H+ (R00703, EC 1.1.1.27). Catalysed by L-lactate dehydrogenase: RAS12_23220.
D-Mannonate <=> D-Fructuronate. D-Mannonate + NAD+ <=> D-Fructuronate + NADH + H+ (R02454, EC 1.1.1.57). Catalysed by fructuronate reductase: RAS12_19395, RAS12_26735.
epsilon-Caprolactone <=> 6-Hydroxyhexanoic acid. epsilon-Caprolactone + H2O <=> 6-Hydroxyhexanoic acid (R03751, EC 3.1.1.17). Catalysed by gluconolactonase: RAS12_07865.
N-Succinyl-LL-2,6-diaminoheptanedioate <=> LL-2,6-Diaminoheptanedioate. N-Succinyl-LL-2,6-diaminoheptanedioate + H2O <=> Succinate + LL-2,6-Diaminoheptanedioate (R02734, EC 3.5.1.18). Catalysed by succinyl-diaminopimelate desuccinylase: dapE (RAS12_03075), RAS12_14905.
LL-2,6-Diaminoheptanedioate <=> meso-2,6-Diaminoheptanedioate (R02735, EC 5.1.1.7). Catalysed by diaminopimelate epimerase: dapF (RAS12_22780).
meso-2,6-Diaminoheptanedioate <=> L-Lysine. meso-2,6-Diaminoheptanedioate <=> L-Lysine + CO2 (R00451, EC 4.1.1.20). Catalysed by diaminopimelate decarboxylase: lysA (RAS12_02675), lysA (RAS12_22330).
L-Fuculose 1-phosphate <=> (S)-Lactaldehyde + Glycerone phosphate. L-Fuculose 1-phosphate <=> Glycerone phosphate + (S)-Lactaldehyde (R02262, EC 4.1.2.17). Catalysed by L-fuculose-phosphate aldolase: RAS12_00130.
2-Carboxy-2,5-dihydro-5-oxofuran-2-acetate <=> 3-Carboxy-cis,cis-muconate (R03307, EC 5.5.1.2). Catalysed by 3-carboxy-cis,cis-muconate cycloisomerase: RAS12_07150, RAS12_07230.
2-Carboxy-2,5-dihydro-5-oxofuran-2-acetate <=> 2-Oxo-2,3-dihydrofuran-5-acetate. 2-Carboxy-2,5-dihydro-5-oxofuran-2-acetate <=> 2-Oxo-2,3-dihydrofuran-5-acetate + CO2 (R03470, EC 4.1.1.44). Catalysed by 4-carboxymuconolactone decarboxylase: pcaC (RAS12_07190), RAS12_13015, RAS12_20385.
3-Hydroxy-3-(4-methylpent-3-en-1-yl)glutaryl-CoA <=> 7-Methyl-3-oxo-6-octenoyl-CoA. 3-Hydroxy-3-(4-methylpent-3-en-1-yl)glutaryl-CoA <=> 7-Methyl-3-oxo-6-octenoyl-CoA + Acetate (R08090, EC 4.1.3.4). Catalysed by hydroxymethylglutaryl-CoA lyase: RAS12_16265, RAS12_23440, RAS12_24785, RAS12_29245.
7-Methyl-3-oxo-6-octenoyl-CoA <=> 5-Methylhex-4-enoyl-CoA + Acetyl-CoA. 7-Methyl-3-oxo-6-octenoyl-CoA + CoA <=> 5-Methylhex-4-enoyl-CoA + Acetyl-CoA (R08091, EC 2.3.1.16). Catalysed by acetyl-CoA acyltransferase: RAS12_01160, RAS12_03430, RAS12_04705, RAS12_24545.
(2E)-5-Methylhexa-2,4-dienoyl-CoA <=> 3-Hydroxy-5-methylhex-4-enoyl-CoA. (2E)-5-Methylhexa-2,4-dienoyl-CoA + H2O <=> 3-Hydroxy-5-methylhex-4-enoyl-CoA (R08093, EC 4.2.1.17). Catalysed by enoyl-CoA hydratase: RAS12_19940; 3-hydroxyacyl-CoA dehydrogenase / enoyl-CoA hydratase / 3-hydroxybutyryl-CoA epimerase: RAS12_01175.
3-Hydroxy-5-methylhex-4-enoyl-CoA <=> 5-Methyl-3-oxo-4-hexenoyl-CoA. 3-Hydroxy-5-methylhex-4-enoyl-CoA + NAD+ <=> 5-Methyl-3-oxo-4-hexenoyl-CoA + NADH + H+ (R08094, EC 1.1.1.35). Catalysed by 3-hydroxyacyl-CoA dehydrogenase / enoyl-CoA hydratase / 3-hydroxybutyryl-CoA epimerase: RAS12_01175.
5-Methyl-3-oxo-4-hexenoyl-CoA <=> 3-Methylcrotonyl-CoA. 5-Methyl-3-oxo-4-hexenoyl-CoA + CoA <=> 3-Methylcrotonyl-CoA + Acetyl-CoA (R08095, EC 2.3.1.16). Catalysed by acetyl-CoA acyltransferase: RAS12_01160, RAS12_03430, RAS12_04705, RAS12_24545.
(S)-4-Hydroxymandelate <=> 4-Hydroxyphenylglyoxylate. (S)-4-Hydroxymandelate + Acceptor <=> 4-Hydroxyphenylglyoxylate + Reduced acceptor (R04160, EC 1.1.99.31). Catalysed by (S)-mandelate dehydrogenase: RAS12_25330.
2-Aminoethylphosphonate <=> Phosphonoacetaldehyde. 2-Aminoethylphosphonate + Pyruvate <=> Phosphonoacetaldehyde + L-Alanine (R04152, EC 2.6.1.37). Catalysed by 2-aminoethylphosphonate-pyruvate transaminase: RAS12_17695.
O-Phospho-L-serine <=> 3-Phosphonooxypyruvate. O-Phospho-L-serine + 2-Oxoglutarate <=> 3-Phosphonooxypyruvate + L-Glutamate (R04173, EC 2.6.1.52). Catalysed by phosphoserine aminotransferase: serC (RAS12_14565).
2,3,4,5-Tetrahydrodipicolinate <=> (2S,4S)-4-Hydroxy-2,3,4,5-tetrahydrodipicolinate. 2,3,4,5-Tetrahydrodipicolinate + NAD+ + H2O <=> (2S,4S)-4-Hydroxy-2,3,4,5-tetrahydrodipicolinate + NADH + H+ (R04198, EC 1.17.1.8). Catalysed by 4-hydroxy-tetrahydrodipicolinate reductase: dapB (RAS12_16730).
2,3,4,5-Tetrahydrodipicolinate <=> (2S,4S)-4-Hydroxy-2,3,4,5-tetrahydrodipicolinate. 2,3,4,5-Tetrahydrodipicolinate + NADP+ + H2O <=> (2S,4S)-4-Hydroxy-2,3,4,5-tetrahydrodipicolinate + NADPH + H+ (R04199, EC 1.17.1.8). Catalysed by 4-hydroxy-tetrahydrodipicolinate reductase: dapB.
3-Chloro-cis,cis-muconate <=> Protoanemonin. 3-Chloro-cis,cis-muconate <=> Protoanemonin + Hydrochloric acid + CO2 (R05390, EC 5.5.1.1). Catalysed by muconate cycloisomerase: RAS12_08525.
Protoanemonin <=> cis-Acetylacrylate. Protoanemonin + H2O <=> cis-Acetylacrylate (R05510, EC 3.1.1.45). Catalysed by carboxymethylenebutenolidase: RAS12_14145, RAS12_19115, RAS12_28545.
2-Pyrone-4,6-dicarboxylate <=> (1E)-4-Oxobut-1-ene-1,2,4-tricarboxylate. 2-Pyrone-4,6-dicarboxylate + H2O <=> (1E)-4-Oxobut-1-ene-1,2,4-tricarboxylate (R04277, EC 3.1.1.57). Catalysed by 2-pyrone-4,6-dicarboxylate lactonase: RAS12_04015, RAS12_13025.
2,3,4,5-Tetrahydrodipicolinate <=> N-Succinyl-2-L-amino-6-oxoheptanedioate. Succinyl-CoA + 2,3,4,5-Tetrahydrodipicolinate + H2O <=> CoA + N-Succinyl-2-L-amino-6-oxoheptanedioate (R04365, EC 2.3.1.117). Catalysed by 2,3,4,5-tetrahydropyridine-2,6-dicarboxylate N-succinyltransferase: dapD (RAS12_03080), dapD (RAS12_19855).
N-Succinyl-LL-2,6-diaminoheptanedioate <=> N-Succinyl-2-L-amino-6-oxoheptanedioate. N-Succinyl-LL-2,6-diaminoheptanedioate + 2-Oxoglutarate <=> N-Succinyl-2-L-amino-6-oxoheptanedioate + L-Glutamate (R04475, EC 2.6.1.17). Catalysed by acetylornithine/N-succinyldiaminopimelate aminotransferase: RAS12_13000, RAS12_21350; N-succinyldiaminopimelate aminotransferase: dapC (RAS12_03085).
cis-4-Carboxymethylenebut-2-en-4-olide <=> 2-Maleylacetate. cis-4-Carboxymethylenebut-2-en-4-olide + H2O <=> 2-Maleylacetate (R03893, EC 3.1.1.45). Catalysed by carboxymethylenebutenolidase: RAS12_14145, RAS12_19115, RAS12_28545.
Chloroacetaldehyde <=> Chloroacetic acid. Chloroacetaldehyde + NAD+ + H2O <=> Chloroacetic acid + NADH + H+ (R05286, EC 1.2.1.3). Catalysed by aldehyde dehydrogenase (NAD+): RAS12_10165, RAS12_25985.
Chloroacetic acid <=> Glycolate. Chloroacetic acid + H2O <=> Glycolate + Hydrochloric acid (R05287, EC 3.8.1.2, 3.8.1.3). Catalysed by 2-haloacid dehalogenase: RAS12_07130, RAS12_29865; haloacetate dehalogenase: RAS12_22865.
4-Methylmuconolactone <=> 3-Methyl-cis,cis-hexadienedioate (R05300, EC 5.5.1.1). Catalysed by muconate cycloisomerase: RAS12_08525.
trans-3-Chloro-2-propene-1-ol <=> trans-3-Chloroallyl aldehyde. trans-3-Chloro-2-propene-1-ol + NAD+ <=> trans-3-Chloroallyl aldehyde + NADH + H+ (R05233, EC 1.1.1.1). Catalysed by S-(hydroxymethyl)glutathione dehydrogenase / alcohol dehydrogenase: RAS12_20145; alcohol dehydrogenase, propanol-preferring: RAS12_06320, adhP.
trans-3-Chloroallyl aldehyde <=> trans-3-Chloroacrylic acid. trans-3-Chloroallyl aldehyde + H2O <=> trans-3-Chloroacrylic acid + 2 H+ (R05237, EC 1.2.1.3). Catalysed by aldehyde dehydrogenase (NAD+): RAS12_10165, RAS12_25985.
cis-3-Chloro-2-propene-1-ol <=> cis-3-Chloroallyl aldehyde. cis-3-Chloro-2-propene-1-ol + NAD+ <=> cis-3-Chloroallyl aldehyde + NADH + H+ (R05234, EC 1.1.1.1). Catalysed by S-(hydroxymethyl)glutathione dehydrogenase / alcohol dehydrogenase: RAS12_20145; alcohol dehydrogenase, propanol-preferring: RAS12_06320, adhP.
cis-3-Chloroallyl aldehyde <=> cis-3-Chloroacrylic acid. cis-3-Chloroallyl aldehyde + H2O <=> cis-3-Chloroacrylic acid + 2 H+ (R05238, EC 1.2.1.3). Catalysed by aldehyde dehydrogenase (NAD+): RAS12_10165, RAS12_25985.
Fluorene <=> Fluoren-9-ol. Fluorene + Oxygen + NADH + H+ <=> Fluoren-9-ol + NAD+ + H2O (R05422, EC 1.14.12.12, 1.14.12.-). Catalysed by naphthalene 1,2-dioxygenase ferredoxin component: RAS12_17395.
Fluorene <=> (+)-(3S,4R)-cis-3,4-Dihydroxy-3,4-dihydrofluorene. Fluorene + Oxygen + NADH + H+ <=> (+)-(3S,4R)-cis-3,4-Dihydroxy-3,4-dihydrofluorene + NAD+ (R05423, EC 1.14.12.12). Catalysed by naphthalene 1,2-dioxygenase ferredoxin component: RAS12_17395.
Ethylbenzene <=> Styrene. Ethylbenzene <=> Styrene + 2 H+ (R05424, EC 1.14.12.12). Catalysed by naphthalene 1,2-dioxygenase ferredoxin component: RAS12_17395.
Phenylacetaldehyde <=> Phenylacetic acid. Phenylacetaldehyde + NAD+ + H2O <=> Phenylacetic acid + NADH + H+ (R02536, EC 1.2.1.39). Catalysed by phenylacetaldehyde dehydrogenase: RAS12_12605.
Ethylbenzene <=> (S)-1-Phenylethanol. Ethylbenzene + Oxygen + NADH + H+ <=> (S)-1-Phenylethanol + NAD+ + H2O (R05425, EC 1.14.12.12). Catalysed by naphthalene 1,2-dioxygenase ferredoxin component: RAS12_17395.
Acetophenone <=> 2-Hydroxyacetophenone. 2 Acetophenone + Oxygen <=> 2 2-Hydroxyacetophenone (R05427, EC 1.14.12.12). Catalysed by naphthalene 1,2-dioxygenase ferredoxin component: RAS12_17395.
Benzoylacetyl-CoA <=> Benzoyl-CoA. Benzoylacetyl-CoA + CoA <=> Benzoyl-CoA + Acetyl-CoA (R05506, EC 2.3.1.16). Catalysed by acetyl-CoA acyltransferase: RAS12_01160, RAS12_03430, RAS12_04705, RAS12_24545.
(S)-1-Phenylethanol <=> Acetophenone. (S)-1-Phenylethanol + Oxygen + NADH + H+ <=> Acetophenone + NAD+ + 2 H2O (R05426, EC 1.14.12.12). Catalysed by naphthalene 1,2-dioxygenase ferredoxin component: RAS12_17395.
3-(3-Hydroxyphenyl)propanoic acid <=> 3-(2,3-Dihydroxyphenyl)propanoate. 3-(3-Hydroxyphenyl)propanoic acid + Oxygen + NADH + H+ <=> 3-(2,3-Dihydroxyphenyl)propanoate + H2O + NAD+ (R06786, EC 1.14.13.127). Catalysed by 3-(3-hydroxy-phenyl)propionate hydroxylase: RAS12_17760, RAS12_26510.
Phenylpropanoate <=> cis-3-(Carboxy-ethyl)-3,5-cyclo-hexadiene-1,2-diol. Phenylpropanoate + Oxygen + NADH + H+ <=> cis-3-(Carboxy-ethyl)-3,5-cyclo-hexadiene-1,2-diol + NAD+ (R06782, EC 1.14.12.19). Catalysed by 3-phenylpropionate/trans-cinnamate dioxygenase ferredoxin reductase component: RAS12_25475.
cis-2-Chloro-4-carboxymethylenebut-2-en-1,4-olide <=> 2-Chloromaleylacetate. cis-2-Chloro-4-carboxymethylenebut-2-en-1,4-olide + H2O <=> 2-Chloromaleylacetate (R05511, EC 3.1.1.45). Catalysed by carboxymethylenebutenolidase: RAS12_14145, RAS12_19115, RAS12_28545.
trans-4-Carboxymethylenebut-2-en-4-olide <=> 2-Maleylacetate. trans-4-Carboxymethylenebut-2-en-4-olide + H2O <=> 2-Maleylacetate (R06838, EC 3.1.1.45). Catalysed by carboxymethylenebutenolidase: RAS12_14145, RAS12_19115, RAS12_28545.
1-Carboxybiuret <=> Urea-1,3-dicarboxylate. 1-Carboxybiuret + H2O <=> Urea-1,3-dicarboxylate + Ammonia (R12333, EC 3.5.1.131). Catalysed by 1-carboxybiuret hydrolase: RAS12_00860.
Urea-1-carboxylate <=> CO2. Urea-1-carboxylate + H2O <=> 2 CO2 + 2 Ammonia (R00005, EC 3.5.1.54). Catalysed by allophanate hydrolase: atzF (RAS12_28335).
D-Mannonate <=> 2-Dehydro-3-deoxy-D-gluconate. D-Mannonate <=> 2-Dehydro-3-deoxy-D-gluconate + H2O (R05606, EC 4.2.1.8). Catalysed by mannonate dehydratase: RAS12_19400.
N-Cyclohexylformamide <=> Cyclohexyl isocyanide. N-Cyclohexylformamide <=> Cyclohexyl isocyanide + H2O (R05771, EC 4.2.1.103). Catalysed by cyclohexyl-isocyanide hydratase: RAS12_10410, RAS12_24355, RAS12_24365.
2,5-Dichloro-carboxymethylenebut-2-en-4-olide <=> 2,5-Dichloro-4-oxohex-2-enedioate. 2,5-Dichloro-carboxymethylenebut-2-en-4-olide + H2O <=> 2,5-Dichloro-4-oxohex-2-enedioate (R06835, EC 3.1.1.45). Catalysed by carboxymethylenebutenolidase: RAS12_14145, RAS12_19115, RAS12_28545.
4-Hydroxyphenacyl alcohol <=> 4-Hydroxybenzoate. 4-Hydroxyphenacyl alcohol + Oxygen <=> 4-Hydroxybenzoate + Formate (R01305, EC 1.13.11.41). Catalysed by 2,4'-dihydroxyacetophenone dioxygenase: RAS12_13670.
1-Methylnaphthalene <=> cis-1,2-Dihydroxy-1,2-dihydro-8-methylnaphthalene. 1-Methylnaphthalene + Oxygen + NADH + H+ <=> cis-1,2-Dihydroxy-1,2-dihydro-8-methylnaphthalene + NAD+ (R06909, EC 1.14.12.12). Catalysed by naphthalene 1,2-dioxygenase ferredoxin component: RAS12_17395.
1-Hydroxymethylnaphthalene <=> 1-Naphthaldehyde. 1-Hydroxymethylnaphthalene + NAD+ <=> 1-Naphthaldehyde + NADH + H+ (R06917, EC 1.1.1.1). Catalysed by S-(hydroxymethyl)glutathione dehydrogenase / alcohol dehydrogenase: RAS12_20145; alcohol dehydrogenase, propanol-preferring: RAS12_06320, adhP.
(2-Naphthyl)methanol <=> 2-Naphthaldehyde. (2-Naphthyl)methanol + NAD+ <=> 2-Naphthaldehyde + NADH + H+ (R06927, EC 1.1.1.1). Catalysed by S-(hydroxymethyl)glutathione dehydrogenase / alcohol dehydrogenase: RAS12_20145; alcohol dehydrogenase, propanol-preferring: RAS12_06320, adhP.
(2-Naphthyl)methanol <=> cis-1,2-Dihydroxy-1,2-dihydro-7-hydroxymethylnaphthalene. (2-Naphthyl)methanol + Oxygen + NADH + H+ <=> cis-1,2-Dihydroxy-1,2-dihydro-7-hydroxymethylnaphthalene + NAD+ (R06930, EC 1.14.12.12). Catalysed by naphthalene 1,2-dioxygenase ferredoxin component: RAS12_17395.
2-Methylnaphthalene <=> cis-1,2-Dihydroxy-1,2-dihydro-7-methylnaphthalene. 2-Methylnaphthalene + Oxygen + NADH + H+ <=> cis-1,2-Dihydroxy-1,2-dihydro-7-methylnaphthalene + NAD+ (R06937, EC 1.14.12.12). Catalysed by naphthalene 1,2-dioxygenase ferredoxin component: RAS12_17395.
2-Phenylacetamide <=> Phenylacetic acid. 2-Phenylacetamide + H2O <=> Phenylacetic acid + Ammonia (R02540, EC 3.5.1.4). Catalysed by amidase: RAS12_03750, RAS12_04585, RAS12_12875, RAS12_29905.
Phenylacetonitrile <=> Phenylacetic acid. Phenylacetonitrile + 2 H2O <=> Phenylacetic acid + Ammonia (R07855, EC 3.5.5.1). Catalysed by nitrilase: RAS12_16400.
(S)-Mandelate <=> alpha-Oxo-benzeneacetic acid. (S)-Mandelate + FMN <=> alpha-Oxo-benzeneacetic acid + Reduced FMN (R07664, EC 1.1.99.31). Catalysed by (S)-mandelate dehydrogenase: RAS12_25330.
Anthracene <=> Anthracene-cis-1,2-dihydrodiol. Anthracene + Oxygen + NADH + H+ <=> Anthracene-cis-1,2-dihydrodiol + NAD+ (R07704, EC 1.14.12.12). Catalysed by naphthalene 1,2-dioxygenase ferredoxin component: RAS12_17395.
Nitrobenzene <=> Catechol. Nitrobenzene + Oxygen + NADH + H+ <=> Catechol + Nitrite + NAD+ (R07706, EC 1.14.12.23). Catalysed by naphthalene 1,2-dioxygenase ferredoxin component: RAS12_17395.
Benzonitrile <=> Benzoate. Benzonitrile + 2 H2O <=> Benzoate + Ammonia (R05591, EC 3.5.5.1). Catalysed by nitrilase: RAS12_16400.
Benzamide <=> Benzoate. Benzamide + H2O <=> Benzoate + Ammonia (R05590, EC 3.5.1.4). Catalysed by amidase: RAS12_03750, RAS12_04585, RAS12_12875, RAS12_29905.
Trinitrotoluene <=> 4-Hydroxylamino-2,6-dinitrotoluene. Trinitrotoluene + 2 NADPH + 2 H+ <=> 4-Hydroxylamino-2,6-dinitrotoluene + 2 NADP+ + H2O (R08014, EC 1.-.-.-). Catalysed by N-ethylmaleimide reductase: RAS12_20325.
Trinitrotoluene <=> 4-Hydroxylamino-2,6-dinitrotoluene. Trinitrotoluene + 2 NADH + 2 H+ <=> 4-Hydroxylamino-2,6-dinitrotoluene + 2 NAD+ + H2O (R08017, EC 1.-.-.-). Catalysed by N-ethylmaleimide reductase: RAS12_20325.
Trinitrotoluene <=> 2-Hydroxylamino-4,6-dinitrotoluene. Trinitrotoluene + 2 NADH + 2 H+ <=> 2-Hydroxylamino-4,6-dinitrotoluene + 2 NAD+ + H2O (R08042, EC 1.-.-.-). Catalysed by N-ethylmaleimide reductase: RAS12_20325.
Links (R)-(+)-Citronellal and Citronellate. (R)-(+)-Citronellal + NAD+ + H2O <=> Citronellate + NADH + H+ (R08087, EC 1.2.1.-). Catalysed by citronellol/citronellal dehydrogenase: RAS12_10795.
Links (S)-(-)-Citronellal and Citronellate. (S)-(-)-Citronellal + NAD+ + H2O <=> Citronellate + NADH + H+ (R08096, EC 1.2.1.-). Catalysed by citronellol/citronellal dehydrogenase: RAS12_10795.
5-Fluoromuconolactone <=> 2-Maleylacetate. 5-Fluoromuconolactone + H2O <=> 2-Maleylacetate + Hydrofluoric acid (R08120, EC 3.1.1.45). Catalysed by carboxymethylenebutenolidase: RAS12_14145, RAS12_19115, RAS12_28545.
3-Fluoro-cis,cis-muconate <=> 4-Fluoromuconolactone (R08116, EC 5.5.1.1). Catalysed by muconate cycloisomerase: RAS12_08525.
4-Fluoromuconolactone <=> 2-Maleylacetate. 4-Fluoromuconolactone + H2O <=> 2-Maleylacetate + Hydrofluoric acid (R08121, EC 3.1.1.45). Catalysed by carboxymethylenebutenolidase: RAS12_14145, RAS12_19115, RAS12_28545.
2-Dehydro-3-deoxy-L-fuconate <=> 2,4-Diketo-3-deoxy-L-fuconate. 2-Dehydro-3-deoxy-L-fuconate + NAD+ <=> 2,4-Diketo-3-deoxy-L-fuconate + NADH + H+ (R10690, EC 1.1.1.434). Catalysed by 2-dehydro-3-deoxy-L-fuconate 4-dehydrogenase: RAS12_25410, RAS12_26720.
2,3,5-Trichlorodienelactone <=> 2,3,5-Trichloromaleylacetate. 2,3,5-Trichlorodienelactone + H2O <=> 2,3,5-Trichloromaleylacetate (R09136, EC 3.1.1.45). Catalysed by carboxymethylenebutenolidase: RAS12_14145, RAS12_19115, RAS12_28545.
Benzo[a]pyrene <=> Benzo[a]pyrene-cis-9,10-dihydrodiol. Benzo[a]pyrene + Oxygen + NADH + H+ <=> Benzo[a]pyrene-cis-9,10-dihydrodiol + NAD+ (R09159, EC 1.14.12.12). Catalysed by naphthalene 1,2-dioxygenase ferredoxin component: RAS12_17395.
3-Chloro-2-methyldienelactone <=> 3-Chloro-2-methylmaleylacetate. 3-Chloro-2-methyldienelactone + H2O <=> 3-Chloro-2-methylmaleylacetate (R09220, EC 3.1.1.45). Catalysed by carboxymethylenebutenolidase: RAS12_14145, RAS12_19115, RAS12_28545.
2-Chloro-5-methyl-cis-dienelactone <=> 2-Chloro-5-methylmaleylacetate. 2-Chloro-5-methyl-cis-dienelactone + H2O <=> 2-Chloro-5-methylmaleylacetate (R09222, EC 3.1.1.45). Catalysed by carboxymethylenebutenolidase: RAS12_14145, RAS12_19115, RAS12_28545.
2,4-Dinitrotoluene <=> 4-Methyl-5-nitrocatechol. 2,4-Dinitrotoluene + NADH + Oxygen + H+ <=> 4-Methyl-5-nitrocatechol + NAD+ + Nitrite (R09233, EC 1.14.12.24). Catalysed by naphthalene 1,2-dioxygenase ferredoxin component: RAS12_17395.
Ethanol <=> Acetaldehyde. Ethanol + Ubiquinone <=> Acetaldehyde + Ubiquinol (R09479, EC 1.1.5.5). Catalysed by alcohol dehydrogenase (quinone), cytochrome c subunit: RAS12_04525, RAS12_26085.
Links beta-Citronellol and (R)-(+)-Citronellal. beta-Citronellol + NAD+ <=> (R)-(+)-Citronellal + NADH + H+ (R10125, EC 1.1.1.-). Catalysed by citronellol/citronellal dehydrogenase: RAS12_10795.
Links (-)-Citronellol and (S)-(-)-Citronellal. (-)-Citronellol + NAD+ <=> (S)-(-)-Citronellal + NADH + H+ (R10126, EC 1.1.1.-). Catalysed by citronellol/citronellal dehydrogenase: RAS12_10795.
Methanesulfonic acid <=> Sulfite. Methanesulfonic acid + Reduced FMN + Oxygen <=> FMN + Sulfite + H2O + Formaldehyde (R10206, EC 1.14.14.34, 1.14.14.5). Catalysed by FMN reductase: msuE (RAS12_04335), ssuE (RAS12_23615); alkanesulfonate monooxygenase: ssuD (RAS12_23620).
2-Aminoethylphosphonate <=> Phosphonoacetaldehyde. 2-Aminoethylphosphonate + Oxygen + H2O <=> Phosphonoacetaldehyde + Ammonia + Hydrogen peroxide (R13389, EC 1.5.3.27). Catalysed by 2-(methylaminoethyl)phosphonate oxidase: RAS12_14085.
3,24-Dioxocholest-4-en-26-oyl-CoA <=> 3-Oxochol-4-en-24-oyl-CoA. 3,24-Dioxocholest-4-en-26-oyl-CoA + CoA <=> 3-Oxochol-4-en-24-oyl-CoA + Propanoyl-CoA (R13467, EC 2.3.1.16). Catalysed by acetyl-CoA acyltransferase: RAS12_01160, RAS12_03430, RAS12_04705, RAS12_24545.
3,22-Dioxochol-4-en-24-oyl-CoA <=> 3-Oxopregnene-20-carboxyl-CoA. 3,22-Dioxochol-4-en-24-oyl-CoA + CoA <=> 3-Oxopregnene-20-carboxyl-CoA + Acetyl-CoA (R13471, EC 2.3.1.16). Catalysed by acetyl-CoA acyltransferase: RAS12_01160, RAS12_03430, RAS12_04705, RAS12_24545.
3-[(3aS,4S,5R,7aS)-5-Hydroxy-7a-methyl-1-oxooctahydro-1H-inden-4-yl]-3-oxopropanoyl-CoA <=> (3aS,4S,5R,7aS)-5-Hydroxy-7a-methyl-1-oxooctahydro-1H-indene-4-carboxyl-CoA + Acetyl-CoA. 3-[(3aS,4S,5R,7aS)-5-Hydroxy-7a-methyl-1-oxooctahydro-1H-inden-4-yl]-3-oxopropanoyl-CoA + CoA <=> (3aS,4S,5R,7aS)-5-Hydroxy-7a-methyl-1-oxooctahydro-1H-indene-4-carboxyl-CoA + Acetyl-CoA (R13479, EC 2.3.1.16). Catalysed by acetyl-CoA acyltransferase: RAS12_01160, RAS12_03430, RAS12_04705, RAS12_24545.
9-Carboxy-6-methyl-3,7-dioxononanoyl-CoA <=> 7-Carboxy-4-methyl-5-oxoheptanoyl-CoA. 9-Carboxy-6-methyl-3,7-dioxononanoyl-CoA + CoA <=> 7-Carboxy-4-methyl-5-oxoheptanoyl-CoA + Acetyl-CoA (R13483, EC 2.3.1.16). Catalysed by acetyl-CoA acyltransferase: RAS12_01160, RAS12_03430, RAS12_04705, RAS12_24545.
Guanidine <=> Carboxyguanidine. ATP + Guanidine + HCO3- <=> ADP + Orthophosphate + Carboxyguanidine (R13626, EC 6.3.4.26). Catalysed by urea/guanidine carboxylase: uca (RAS12_28340).

[Other genes on the map]
RAS12_07355: CaiB/BaiF CoA-transferase family protein [K01796; EC 5.1.99.4]
RAS12_30035: CaiB/BaiF CoA-transferase family protein [K01796; EC 5.1.99.4]
fdx (RAS12_03360): ISC system 2Fe-2S type ferredoxin [K04755]
RAS12_25480: 2Fe-2S iron-sulfur cluster-binding protein [K04755]
fdx (RAS12_27290): ISC system 2Fe-2S type ferredoxin [K04755]

[Modules complete in this genome]
Ectoine biosynthesis, aspartate => ectoine (M00033)
Pentose phosphate pathway, non-oxidative phase, fructose-6P => ribose-5P (M00007)
Dissimilatory nitrate reduction, nitrate => ammonia (M00530)
Phosphate acetyltransferase-acetate kinase pathway, acetyl-CoA => acetate (M00579)
CAM (Crassulacean acid metabolism), dark (M00168)
Methylcitrate cycle (M00982)
